Organism: Homo sapiens
Category: Metabolite Pathway / Metabolic

Description:
A triglyceride (TG, triacylglycerol, TAG, or triacylglyceride) is an ester derived from glycerol and three fatty acids. Triglycerides are the main constituents of body fat in humans and other animals, as well as vegetable fat. They are also present in the blood to enable the bidirectional transference of adipose fat and blood glucose from the liver, and are a major component of human skin oils. (Wikipedia) De novo biosynthesis of triglycerides is also known as the phosphatidic acid pathway, and it is mainly associated with the liver and adipose tissue. All membrane-localized enzymes are coloured dark green in the image. First, dihydroxyacetone phosphate (or glycerone phosphate) from glycolysis is used by the cytosolic enzyme glycerol-3-phosphate dehydrogenase [NAD(+)] to synthesize sn-glycerol 3-phosphate. Second, the mitochondrial outer membrane enzyme glycerol-3-phosphate acyltransferase esterifies an acyl-group to the sn-1 position of sn-glycerol 3-phosphate to form 1-acyl-sn-glycerol 3-phosphate (lysophosphatidic acid or LPA). The next three steps are localized to the endoplasmic reticulum membrane. The enzyme 1-acyl-sn-glycerol-3-phosphate acyltransferase converts LPA into phosphatidic acid (1,2-diacyl-sn-glycerol 3-phosphate) by esterifying an acyl-group to the sn-2 position of the glycerol backbone. Next, magnesium-dependent phosphatidate phosphatase catalyzes the conversion of phosphatidic acid into diacylglycerol. Last, the enzyme diacylglycerol O-acyltransferase synthesizes triacylglycerol from diacylglycerol and a fatty acyl-CoA.

Proteins:
Glycerol-3-phosphate acyltransferase 1, mitochondrial (GPAM, Q9HCL2); Glycerol-3-phosphate dehydrogenase [NAD(+)], cytoplasmic (GPD1, P21695); 1-acyl-sn-glycerol-3-phosphate acyltransferase alpha (AGPAT1, Q99943); Diacylglycerol O-acyltransferase 1 (DGAT1, O75907); Phosphatidate phosphatase LPIN1 (LPIN1, Q14693)

Metabolites:
Coenzyme A; DG(16:1(9Z)/20:4(8Z,11Z,14Z,17Z)/0:0); Dihydroxyacetone phosphate; Eicosadienoyl-CoA; Eicosatetraenoyl-CoA; Glycerol 3-phosphate; Hydrogen Ion; LPA(16:1(9Z)/0:0); NAD; NADH; PA(16:1(9Z)/20:4(8Z,11Z,14Z,17Z)); Palmitoleyl-CoA; Phosphate; TG(16:1(9Z)/20:4(8Z,11Z,14Z,17Z)/20:2(11Z,14Z)); Water

Steps:
1. NADH + Dihydroxyacetone phosphate + Hydrogen Ion => NAD + Glycerol 3-phosphate; catalysed by Glycerol-3-phosphate dehydrogenase [NAD(+)], cytoplasmic (GPD1)
2. Palmitoleyl-CoA + Glycerol 3-phosphate => Coenzyme A + LPA(16:1(9Z)/0:0); catalysed by Glycerol-3-phosphate acyltransferase 1, mitochondrial (GPAM)
3. LPA(16:1(9Z)/0:0) + Eicosatetraenoyl-CoA => Coenzyme A + PA(16:1(9Z)/20:4(8Z,11Z,14Z,17Z)); catalysed by 1-acyl-sn-glycerol-3-phosphate acyltransferase alpha (AGPAT1)
4. Water + PA(16:1(9Z)/20:4(8Z,11Z,14Z,17Z)) => DG(16:1(9Z)/20:4(8Z,11Z,14Z,17Z)/0:0) + Phosphate; catalysed by Phosphatidate phosphatase LPIN1 (LPIN1)
5. DG(16:1(9Z)/20:4(8Z,11Z,14Z,17Z)/0:0) + Eicosadienoyl-CoA => Coenzyme A + TG(16:1(9Z)/20:4(8Z,11Z,14Z,17Z)/20:2(11Z,14Z)); catalysed by Diacylglycerol O-acyltransferase 1 (DGAT1)

Linked pathways:
Glycolysis via Dihydroxyacetone phosphate

References:
PMID 18238778, PMID 21873652, PMID 16214399, PMID 8944226, PMID 24549054, PMID 7772607, PMID 14702039, PMID 17974005

Pathway: De Novo Triacylglycerol Biosynthesis TG(16:1(9Z)/20:4(8Z,11Z,14Z,17Z)/20:2(11Z,14Z)) (SMP0032911, PW033813)